Pyrimidine synthesis in Enterococcus faecalis SF28073
Subsystem of AGORA2 Enterococcus faecalis SF28073, a genome-scale metabolic model of Enterococcus faecalis SF28073, version 2.01. It holds 22 reactions and 16 genes.

1. Carbamoyl-Phosphate Synthase (Glutamine-Hydrolysing) (CBPS), EC 6.3.5.5
   2 ATP + L-glutamine + H2O + Bicarbonate => 2 ADP + Carbamoyl phosphate + L-glutamate + 2 H+ + phosphate  (cytosol)
   Genes: 1158624.3.1420_1.peg or 1158624.3.1421_4.peg
   Rhea 18636; KEGG R00575; MetaNetX MNXR96485

2. aspartate carbamoyltransferase (ASPCT), EC 2.1.3.2
   L-aspartate + Carbamoyl phosphate => N-Carbamoyl-L-aspartate + H+ + phosphate  (cytosol)
   Genes: 1158624.3.1423_5.peg
   Rhea 20016; KEGG R01397; MetaNetX MNXR96080

3. Dihydroorotase (DHORTS), EC 3.5.2.3
   (S)-dihydroorotate + H2O <=> N-Carbamoyl-L-aspartate + H+  (cytosol)
   Genes: 1158624.3.1422_6.peg
   Rhea 24299; KEGG R01993; MetaNetX MNXR97428

4. CTP Synthase (Glutamine) (CTPS2), EC 6.3.4.2
   ATP + L-glutamine + H2O + UTP => ADP + CTP + L-glutamate + 2 H+ + phosphate  (cytosol)
   Genes: 1158624.3.936_19.peg
   Rhea 26429; KEGG R00573; MetaNetX MNXR96945

5. Fumarate dependent DHORD (DHORDfum), EC 1.3.98.1
   (S)-dihydroorotate + Fumarate => Orotate + Succinate  (cytosol)
   Genes: 1158624.3.179_9.peg or 1158624.3.2060_8.peg

6. Orotidine-5-phosphate pyrophosphate phosphoribosyltransferase (OROTPT), EC 2.4.2.10
   Orotate + 5-Phospho-alpha-D-ribose 1-diphosphate => Orotidine 5-phosphate + Diphosphate  (cytosol)
   Genes: 1158624.3.1416_13.peg
   MetaNetX MNXR69599

7. Orotidine-5-Phosphate Decarboxylase (OMPDC), EC 4.1.1.23
   H+ + Orotidine 5-phosphate => CO2 + UMP  (cytosol)
   Genes: 1158624.3.1417_14.peg
   Rhea 11599; KEGG R00965; MetaNetX MNXR102190

8. Uridine Kinase (ATP:Uridine) (URIK1), EC 2.7.1.213, 2.7.1.48
   ATP + Uridine => ADP + H+ + UMP  (cytosol)
   Genes: UCM_RS18810
   KEGG R00964; MetaNetX MNXR105162

9. cytidine kinase (dCTP:Cytidine) (URIK10), EC 2.7.1.48
   Cytidine + dCTP => CMP + dCDP + H+  (cytosol)
   Genes: UCM_RS18810
   MetaNetX MNXR73903

10. cytidine kinase (dUTP:Cytidine) (URIK11), EC 2.7.1.48
   Cytidine + dUTP => CMP + dUDP + H+  (cytosol)
   Genes: UCM_RS18810
   MetaNetX MNXR73904

11. cytidine kinase (dATP:Cytidine) (URIK12), EC 2.7.1.48
   Cytidine + dATP => CMP + dADP + H+  (cytosol)
   Genes: UCM_RS18810
   MetaNetX MNXR59265

12. cytidine kinase (dGTP:Cytidine) (URIK13), EC 2.7.1.48
   Cytidine + dGTP => CMP + dGDP + H+  (cytosol)
   Genes: UCM_RS18810
   MetaNetX MNXR73843

13. cytidine kinase (dTTP:Cytidine) (URIK14), EC 2.7.1.48
   Cytidine + dTTP => CMP + dTDP + H+  (cytosol)
   Genes: UCM_RS18810
   MetaNetX MNXR73844

14. uridine kinase (GTP:Uridine) (URIK2), EC 2.7.1.48
   GTP + Uridine => GDP + H+ + UMP  (cytosol)
   Genes: UCM_RS18810
   KEGG R00968; MetaNetX MNXR105163

15. uridine kinase (ITP:Uridine) (URIK3), EC 2.7.1.48
   ITP(3-) + Uridine => H+ + IDP(3-) + UMP  (cytosol)
   Genes: UCM_RS18810
   KEGG R00970; MetaNetX MNXR105164

16. uridine kinase (UTP:Uridine) (URIK4), EC 2.7.1.48
   Uridine + UTP => H+ + UDP + UMP  (cytosol)
   Genes: UCM_RS18810
   MetaNetX MNXR73712

17. uridine kinase (dCTP:Uridine) (URIK5), EC 2.7.1.48
   dCTP + Uridine => dCDP + H+ + UMP  (cytosol)
   Genes: UCM_RS18810
   MetaNetX MNXR73895

18. uridine kinase (dUTP:Uridine) (URIK6), EC 2.7.1.48
   dUTP + Uridine => dUDP + H+ + UMP  (cytosol)
   Genes: UCM_RS18810
   MetaNetX MNXR73896

19. uridine kinase (dATP:Uridine) (URIK7), EC 2.7.1.48
   dATP + Uridine => dADP + H+ + UMP  (cytosol)
   Genes: UCM_RS18810
   MetaNetX MNXR59266

20. uridine kinase (dGTP:Uridine) (URIK8), EC 2.7.1.48
   dGTP + Uridine => dGDP + H+ + UMP  (cytosol)
   Genes: UCM_RS18810
   MetaNetX MNXR73814

21. uridine kinase (dTTP:Uridine) (URIK9), EC 2.7.1.48
   dTTP + Uridine => dTDP + H+ + UMP  (cytosol)
   Genes: UCM_RS18810
   MetaNetX MNXR73845

22. yUMP synthetase (YUMPS), EC 4.2.1.70
   alpha-D-Ribose 5-phosphate + uracil <=> H2O + Pseudouridine 5-phosphate  (cytosol)
   Genes: ((UCM_RS04385 or UCM_RS13520) and UCM_RS05785) or unknown genes and UCM_RS06650 and UCM_RS07515 and UCM_RS18075 and unknown gene)
   MetaNetX MNXR70083